fatty acid elongation -- saturated in an organism or community that the file does not name
Subsystem of output_orthofinder_from_CFT073 (PaulineGHG/aucomana), a genome-scale metabolic model of an organism or community that the file does not name. It holds 5 reactions and 7 genes.

- a (3R)-3-hydroxyacyl-[acyl-carrier protein] -> H2O + a trans-2-enoyl-[acyl-carrier protein] in the cytosol. 3-hydroxydecanoyl-[acyl-carrier-protein] dehydratase, encoded by (LF82_0604) or (LF82_0612).
- a trans-2-enoyl-[acyl-carrier protein] + NADH + H+ -> a 2,3,4-saturated fatty acyl-[acp] + NAD+ in the cytosol. Enoyl-[acyl-carrier-protein] reductase (NADH), encoded by LF82_0610.
- a 2,3,4-saturated fatty acyl-[acp] + a malonyl-[acp] + H+ -> a 3-oxoacyl-[acp] + CO2 + a soluble [acyl-carrier protein] in the cytosol. 3-oxoacyl-[acyl-carrier-protein] synthase I, encoded by (LF82_0609) or (LF82_0607) or (LF82_0605).
- a 3-oxoacyl-[acp] + NADPH + H+ -> a (3R)-3-hydroxyacyl-[acyl-carrier protein] + NADP+ in the cytosol. 3-oxoacyl-[acyl-carrier protein] reductase, encoded by LF82_320.
- NADPH + a trans-2-enoyl-[acyl-carrier protein] + H+ -> a 2,3,4-saturated fatty acyl-[acp] + NADP+ in the cytosol. 2,3,4-saturated fatty acyl-[acp] dehydrogenase, encoded by LF82_0610.